# Amino sugar and nucleotide sugar metabolism - Taylorella equigenitalis MCE9
KEGG pathway teq00520
Organism: Taylorella equigenitalis MCE9 (Prokaryotes > Bacteria > Betaproteobacteria > Taylorella)
The steps and any description are KEGG's general ones. This genome's genes are matched to them by orthology.
Only part of this genome's gene assignments is listed here.
Class: Metabolism > Glycan biosynthesis and metabolism

## UDP-MurNAc biosynthesis, Fru-6P => UDP-MurNAc (module M00995, complete in this genome)
(1) D-Fructose 6-phosphate => D-Glucosamine 6-phosphate. L-Glutamine + D-Fructose 6-phosphate <=> L-Glutamate + D-Glucosamine 6-phosphate (R00768, EC 2.6.1.16). Catalysed by glutamine---fructose-6-phosphate transaminase (isomerizing): TEQUI_0501.
(2) D-Glucosamine 6-phosphate <=> alpha-D-Glucosamine 1-phosphate. alpha-D-Glucosamine 1-phosphate <=> D-Glucosamine 6-phosphate (R02060, EC 5.4.2.10). Catalysed by phosphoglucosamine mutase: TEQUI_0231.
(3) alpha-D-Glucosamine 1-phosphate => N-Acetyl-alpha-D-glucosamine 1-phosphate. Acetyl-CoA + alpha-D-Glucosamine 1-phosphate <=> CoA + N-Acetyl-alpha-D-glucosamine 1-phosphate (R05332, EC 2.3.1.157). Catalysed by bifunctional UDP-N-acetylglucosamine pyrophosphorylase / glucosamine-1-phosphate N-acetyltransferase: TEQUI_0693.
(4) N-Acetyl-alpha-D-glucosamine 1-phosphate => UDP-N-acetyl-alpha-D-glucosamine. UTP + N-Acetyl-alpha-D-glucosamine 1-phosphate <=> Diphosphate + UDP-N-acetyl-alpha-D-glucosamine (R00416, EC 2.7.7.23). Catalysed by bifunctional UDP-N-acetylglucosamine pyrophosphorylase / glucosamine-1-phosphate N-acetyltransferase: TEQUI_0693.
(5) UDP-N-acetyl-alpha-D-glucosamine => UDP-N-acetyl-3-(1-carboxyvinyl)-D-glucosamine. Phosphoenolpyruvate + UDP-N-acetyl-alpha-D-glucosamine <=> UDP-N-acetyl-3-(1-carboxyvinyl)-D-glucosamine + Orthophosphate (R00660, EC 2.5.1.7). Catalysed by UDP-N-acetylglucosamine 1-carboxyvinyltransferase: TEQUI_0488.
(6) UDP-N-acetyl-3-(1-carboxyvinyl)-D-glucosamine => UDP-N-acetylmuramate. UDP-N-acetylmuramate + NAD+ <=> UDP-N-acetyl-3-(1-carboxyvinyl)-D-glucosamine + NADH + H+ (R03191, EC 1.3.1.98). Catalysed by UDP-N-acetylmuramate dehydrogenase: TEQUI_0219. Alternatively: UDP-N-acetylmuramate + NADP+ <=> UDP-N-acetyl-3-(1-carboxyvinyl)-D-glucosamine + NADPH + H+ (R03192, EC 1.3.1.98). Catalysed by UDP-N-acetylmuramate dehydrogenase: TEQUI_0219.

## UDP-MurNAc biosynthesis, anhMurNAc => UDP-MurNAc (module M00996, complete in this genome)
(1) 1,6-Anhydro-N-acetyl-beta-muramate => N-Acetylmuramic acid 6-phosphate. ATP + 1,6-Anhydro-N-acetyl-beta-muramate + H2O <=> ADP + N-Acetylmuramic acid 6-phosphate (R12755, EC 2.7.1.170). Catalysed by anhydro-N-acetylmuramic acid kinase: TEQUI_0393.
(2) N-Acetylmuramic acid 6-phosphate => N-Acetylmuramate. N-Acetylmuramic acid 6-phosphate + H2O <=> N-Acetylmuramate + Orthophosphate (R11785, EC 3.1.3.105). Catalysed by N-acetyl-D-muramate 6-phosphate phosphatase: TEQUI_1155.
(3) N-Acetylmuramate => N-Acetylmuramic acid alpha-1-phosphate. N-Acetylmuramate + ATP <=> N-Acetylmuramic acid alpha-1-phosphate + ADP (R11024, EC 2.7.1.221). Catalysed by N-acetylmuramate 1-kinase: TEQUI_0326.
(4) N-Acetylmuramic acid alpha-1-phosphate => UDP-N-acetylmuramate. N-Acetylmuramic acid alpha-1-phosphate + UTP <=> UDP-N-acetylmuramate + Diphosphate (R11025, EC 2.7.7.99). Catalysed by N-acetyl-alpha-D-muramate 1-phosphate uridylyltransferase: TEQUI_0327.

## UDP-Glc biosynthesis, Glc => UDP-Glc (module M00549, partly present)
(1) alpha-D-Glucose => alpha-D-Glucose 6-phosphate. Reaction R01786 or R02189.
(2) alpha-D-Glucose 6-phosphate <=> D-Glucose 1-phosphate. D-Glucose 1-phosphate <=> alpha-D-Glucose 6-phosphate (R00959, EC 5.4.2.2). Catalysed by phosphomannomutase / phosphoglucomutase: TEQUI_0943.
(3) D-Glucose 1-phosphate <=> UDP-glucose. UTP + D-Glucose 1-phosphate <=> Diphosphate + UDP-glucose (R00289, EC 2.7.7.9). Catalysed by UTP--glucose-1-phosphate uridylyltransferase: TEQUI_0261.

## Further reactions
* D-Mannose 6-phosphate <=> D-Mannose 1-phosphate (R01818, EC 5.4.2.8). Catalysed by phosphomannomutase / phosphoglucomutase: TEQUI_0943.
* N-Acetyl-D-glucosamine => N-Acetyl-alpha-D-glucosamine 1-phosphate. N-Acetyl-D-glucosamine + ATP <=> N-Acetyl-alpha-D-glucosamine 1-phosphate + ADP (R08968, EC 2.7.1.162, 2.7.1.-). Catalysed by N-acetylmuramate 1-kinase: TEQUI_0326.
* Chitobiose => N-Acetyl-D-glucosamine. Chitobiose + H2O <=> 2 N-Acetyl-D-glucosamine (R00022, EC 3.2.1.52). Catalysed by beta-N-acetylhexosaminidase: TEQUI_1497.
* alpha-D-Glucose 6-phosphate <=> beta-D-Fructose 6-phosphate (R02740, EC 5.3.1.9). Catalysed by glucose-6-phosphate isomerase: TEQUI_0262.
* alpha-D-Glucose 6-phosphate <=> D-Fructose 6-phosphate (R13199, EC 5.3.1.9). Catalysed by glucose-6-phosphate isomerase: TEQUI_0262.
* D-Mannose => D-Mannose 6-phosphate. Protein N(pi)-phospho-L-histidine + D-Mannose <=> Protein histidine + D-Mannose 6-phosphate (R02630, EC 2.7.1.191). Catalysed by mannose PTS system EIIA component: TEQUI_0101.

## Modules complete in this genome
* UDP-GlcNAc biosynthesis, prokaryotes, Fru-6P => UDP-GlcNAc (M00909)
* UDP-MurNAc biosynthesis, Fru-6P => UDP-MurNAc (M00995)
* UDP-MurNAc biosynthesis, anhMurNAc => UDP-MurNAc (M00996)
